Transport in Saccharomyces cerevisiae S288C (part 17 of 43)
Subsystem of modelSCE_Hemoglobin (edkerk/pcSecYeastSpecies), a genome-scale metabolic model of Saccharomyces cerevisiae S288C. It holds 9744 reactions and 290 genes.
The model file names no subsystems; reactions are grouped by the subsystem or pathway that their identifiers have in BiGG, VMH, KEGG or MetaCyc, so a group may be only a fragment of its pathway.

- YCR048W_folding [endoplasmic reticulum membrane] → r_2368_1_complex [cytoplasm]. r_2368_1_complex_formation, no gene assigned.
- YCR048W_folding [endoplasmic reticulum membrane] → r_2369_1_complex [cytoplasm]. r_2369_1_complex_formation, no gene assigned.
- YCR048W_folding [endoplasmic reticulum membrane] → r_2370_1_complex [cytoplasm]. r_2370_1_complex_formation, no gene assigned.
- YCR048W_folding [endoplasmic reticulum membrane] → r_2371_1_complex [cytoplasm]. r_2371_1_complex_formation, no gene assigned.
- YCR048W_folding [endoplasmic reticulum membrane] → r_2372_1_complex [cytoplasm]. r_2372_1_complex_formation, no gene assigned.
- YCR048W_folding [endoplasmic reticulum membrane] → r_2373_1_complex [cytoplasm]. r_2373_1_complex_formation, no gene assigned.
- YCR048W_folding [endoplasmic reticulum membrane] → r_2374_1_complex [cytoplasm]. r_2374_1_complex_formation, no gene assigned.
- YCR048W_folding [endoplasmic reticulum membrane] → r_2375_1_complex [cytoplasm]. r_2375_1_complex_formation, no gene assigned.
- YCR048W_folding [endoplasmic reticulum membrane] → r_2376_1_complex [cytoplasm]. r_2376_1_complex_formation, no gene assigned.
- YCR048W_folding [endoplasmic reticulum membrane] → r_2377_1_complex [cytoplasm]. r_2377_1_complex_formation, no gene assigned.
- YCR048W_folding [endoplasmic reticulum membrane] → r_2378_1_complex [cytoplasm]. r_2378_1_complex_formation, no gene assigned.
- YCR048W_folding [endoplasmic reticulum membrane] → r_2379_1_complex [cytoplasm]. r_2379_1_complex_formation, no gene assigned.
- YCR048W_folding [endoplasmic reticulum membrane] → r_2380_1_complex [cytoplasm]. r_2380_1_complex_formation, no gene assigned.
- YCR048W_folding [endoplasmic reticulum membrane] → r_2381_1_complex [cytoplasm]. r_2381_1_complex_formation, no gene assigned.
- YCR048W_folding [endoplasmic reticulum membrane] → r_2382_1_complex [cytoplasm]. r_2382_1_complex_formation, no gene assigned.
- YCR048W_folding [endoplasmic reticulum membrane] → r_2383_1_complex [cytoplasm]. r_2383_1_complex_formation, no gene assigned.
- YCR048W_folding [endoplasmic reticulum membrane] → r_2384_1_complex [cytoplasm]. r_2384_1_complex_formation, no gene assigned.
- YCR048W_folding [endoplasmic reticulum membrane] → r_2385_1_complex [cytoplasm]. r_2385_1_complex_formation, no gene assigned.
- YCR048W_folding [endoplasmic reticulum membrane] → r_2386_1_complex [cytoplasm]. r_2386_1_complex_formation, no gene assigned.
- YCR048W_folding [endoplasmic reticulum membrane] → r_2387_1_complex [cytoplasm]. r_2387_1_complex_formation, no gene assigned.
- YCR048W_folding [endoplasmic reticulum membrane] → r_2388_1_complex [cytoplasm]. r_2388_1_complex_formation, no gene assigned.
- YCR048W_folding [endoplasmic reticulum membrane] → r_2389_1_complex [cytoplasm]. r_2389_1_complex_formation, no gene assigned.
- YCR048W_folding [endoplasmic reticulum membrane] → r_2390_1_complex [cytoplasm]. r_2390_1_complex_formation, no gene assigned.
- YCR048W_folding [endoplasmic reticulum membrane] → r_2391_1_complex [cytoplasm]. r_2391_1_complex_formation, no gene assigned.
- YCR048W_folding [endoplasmic reticulum membrane] → r_2392_1_complex [cytoplasm]. r_2392_1_complex_formation, no gene assigned.
- YCR048W_folding [endoplasmic reticulum membrane] → r_2393_1_complex [cytoplasm]. r_2393_1_complex_formation, no gene assigned.
- YCR048W_folding [endoplasmic reticulum membrane] → r_2394_1_complex [cytoplasm]. r_2394_1_complex_formation, no gene assigned.
- YCR048W_folding [endoplasmic reticulum membrane] → r_2395_1_complex [cytoplasm]. r_2395_1_complex_formation, no gene assigned.
- YCR048W_folding [endoplasmic reticulum membrane] → r_2396_1_complex [cytoplasm]. r_2396_1_complex_formation, no gene assigned.
- YCR048W_folding [endoplasmic reticulum membrane] → r_2397_1_complex [cytoplasm]. r_2397_1_complex_formation, no gene assigned.
- YCR053W_peptide [cytoplasm] → YCR053W_peptide [nucleus]. Importing YCR053W into n, no gene assigned.
- YCR053W_subunit [nucleus] → YCR053W_subunit [cytoplasm]. export YCR053W subunit from n, no gene assigned.
- H2O [cytoplasm] + YCR068W_translocate_3 [cytoplasm] → YCR068W [endoplasmic reticulum] + YCR068W_sp [endoplasmic reticulum]. YCR068W Signal peptidase, no gene assigned.
- YCR068W_sp [endoplasmic reticulum] → YCR068W_sp [cytoplasm]. YCR068W_export sp to cytosol, no gene assigned.
- 8 Ubiquitin_for_Transfer [cytoplasm] + YCR068W_M9_misf_G5 [endoplasmic reticulum] → 8 Ubiquitin [cytoplasm] + YCR068W_M9_misf_G6 [cytoplasm]. YCR068W M9 ERADM sec Sbh1p Sss1p Ssh1p Cdc48p Ubx2p Ufd1p Npl4p complex, no gene assigned.
- YCR068W_M9_misf_G6 [cytoplasm] → 6 N-acetyl-alpha-D-glucosamine 1-phosphate [cytoplasm] + 21 D-mannose [endoplasmic reticulum] + YCR068W_misfolding [cytoplasm]. YCR068W M9 ERAD sec Dsk2p Rad23p Png1p Uba1p complex, no gene assigned.
- YCR068W_M8_COP_coated [endoplasmic reticulum] → YCR068W_M8_COP_coated [cytoplasm]. YCR068W_M8_COPII_common_ERGLA_Sec12p_Sar1p_Sec23p_Sec24p_Erv29p COPII formation, no gene assigned.
- H2O [cytoplasm] + GTP [cytoplasm] + YCR068W_M8_COP_coated [cytoplasm] → H+ [cytoplasm] + phosphate [cytoplasm] + GDP [cytoplasm] + YCR068W_M8 [Golgi]. YCR068W_M8_COPII_common_ERGLA_Ypt1p_Uso1p_bug1p_Bet3p_Bet5p_Trs20p_Trs23p_Trs31p_Trs33p COPII fusion, no gene assigned.
- 2 H2O [cytoplasm] + 2 GTP [cytoplasm] + YCR068W_M8_GNG_G4_mature [Golgi] → 2 H+ [cytoplasm] + 2 phosphate [cytoplasm] + 2 GDP [cytoplasm] + YCR068W_M8_GNG_G4_mature_COPI_G1 [cytoplasm]. YCR068W M8 GNG G4 mature GLER COPI formation Arf1p Gea1p Gea2p Rer1p Erd2p Cop1p Sec26p Sec27p Sec21p Ret2p Sec28p Ret3p, no gene assigned.
- YCR068W_M8_GNG_G4_mature_COPI_G1 [cytoplasm] → YCR068W_mature [endoplasmic reticulum]. YCR068W M8 GNG G4 mature GLER COPI uncoating and fission Rer1p Ret2p Cop1p Sec27p Sec21p Bet1p, no gene assigned.
- YCR068W_mature [endoplasmic reticulum] → YCR068W_folding [endoplasmic reticulum membrane]. YCR068W_M8_GNG_G4_mature_GLER3_final demand, no gene assigned.
- YCR068W_folding [endoplasmic reticulum membrane] → r_3264_5_complex [cytoplasm]. r_3264_5_complex_formation, no gene assigned.
- YCR068W_folding [endoplasmic reticulum membrane] → r_3297_1_complex [cytoplasm]. r_3297_1_complex_formation, no gene assigned.
- 7 H2O [cytoplasm] + 7 ATP [cytoplasm] + YCR075C_translocate_3 [cytoplasm] → 7 H+ [cytoplasm] + 7 phosphate [cytoplasm] + 7 ADP [cytoplasm] + YCR075C [endoplasmic reticulum]. YCR075C_Post_translation_PSTA_sec_BIP_NEFS_complex, no gene assigned.
- 8 Ubiquitin_for_Transfer [cytoplasm] + YCR075C_M9_misf_G5 [endoplasmic reticulum] → 8 Ubiquitin [cytoplasm] + YCR075C_M9_misf_G6 [cytoplasm]. YCR075C M9 ERADM sec Sbh1p Sss1p Ssh1p Cdc48p Ubx2p Ufd1p Npl4p complex, no gene assigned.
- YCR075C_M9_misf_G6 [cytoplasm] → 2 N-acetyl-alpha-D-glucosamine 1-phosphate [cytoplasm] + 7 D-mannose [endoplasmic reticulum] + YCR075C_misfolding [cytoplasm]. YCR075C M9 ERAD sec Dsk2p Rad23p Png1p Uba1p complex, no gene assigned.
- YCR075C_M8_COP_coated [endoplasmic reticulum] → YCR075C_M8_COP_coated [cytoplasm]. YCR075C_M8_COPII_common_ERGLA_Sec12p_Sar1p_Sec23p_Sec24p_Erv29p COPII formation, no gene assigned.
- H2O [cytoplasm] + GTP [cytoplasm] + YCR075C_M8_COP_coated [cytoplasm] → H+ [cytoplasm] + phosphate [cytoplasm] + GDP [cytoplasm] + YCR075C_M8 [Golgi]. YCR075C_M8_COPII_common_ERGLA_Ypt1p_Uso1p_bug1p_Bet3p_Bet5p_Trs20p_Trs23p_Trs31p_Trs33p COPII fusion, no gene assigned.
- 2 H2O [cytoplasm] + 2 GTP [cytoplasm] + YCR075C_M8_GNG_G4_mature [Golgi] → 2 H+ [cytoplasm] + 2 phosphate [cytoplasm] + 2 GDP [cytoplasm] + YCR075C_M8_GNG_G4_mature_COPI_G1 [cytoplasm]. YCR075C M8 GNG G4 mature GLER COPI formation Arf1p Gea1p Gea2p Rer1p Erd2p Cop1p Sec26p Sec27p Sec21p Ret2p Sec28p Ret3p, no gene assigned.
- YCR075C_M8_GNG_G4_mature_COPI_G1 [cytoplasm] → YCR075C_mature [endoplasmic reticulum]. YCR075C M8 GNG G4 mature GLER COPI uncoating and fission Rer1p Ret2p Cop1p Sec27p Sec21p Bet1p, no gene assigned.
- YCR075C_mature [endoplasmic reticulum] → YCR075C_folding [endoplasmic reticulum membrane]. YCR075C_M8_GNG_G4_mature_GLER3_final demand, no gene assigned.
- YCR075C_folding [endoplasmic reticulum membrane] → r_1193_complex [cytoplasm]. r_1193_complex_formation, no gene assigned.
- 3 H2O [cytoplasm] + 3 ATP [cytoplasm] + YCR083W_translocate_3 [cytoplasm] → 3 H+ [cytoplasm] + 3 phosphate [cytoplasm] + 3 ADP [cytoplasm] + YCR083W [endoplasmic reticulum]. YCR083W_Post_translation_PSTA_sec_BIP_NEFS_complex, no gene assigned.
- 8 Ubiquitin_for_Transfer [cytoplasm] + YCR083W_DSB_misf_G5 [endoplasmic reticulum] → 8 Ubiquitin [cytoplasm] + YCR083W_DSB_misf_G6 [cytoplasm]. YCR083W_DSB_Survaliancecplx formation of misfoled protein_Yos9p_Hrd1p_Hrd3p, no gene assigned.
- YCR083W_DSB_COP_coated [endoplasmic reticulum] → YCR083W_DSB_COP_coated [cytoplasm]. YCR083W_DSB_COPII_common_ERGLA_Sec12p_Sar1p_Sec23p_Sec24p_Erv29p COPII formation, no gene assigned.
- H2O [cytoplasm] + GTP [cytoplasm] + YCR083W_DSB_COP_coated [cytoplasm] → H+ [cytoplasm] + phosphate [cytoplasm] + GDP [cytoplasm] + YCR083W_DSB [Golgi]. YCR083W_DSB_COPII_common_ERGLA_Ypt1p_Uso1p_bug1p_Bet3p_Bet5p_Trs20p_Trs23p_Trs31p_Trs33p COPII fusion, no gene assigned.
- YCR083W_DSB_mature [Golgi] → YCR083W_folding [mitochondrion]. YCR083W DSB mature transportFromGolgiToOthercompartment, no gene assigned.
- YBL064C_folding [mitochondrion] + 2 YCR083W_folding [mitochondrion] → r_0551_complex [cytoplasm]. r_0551_complex_formation, no gene assigned.
- 2 YCR083W_folding [mitochondrion] + 2 YHR106W_folding [mitochondrion] → r_1039_1_complex [cytoplasm]. r_1039_1_complex_formation, no gene assigned.
- 2 YPL091W_folding [cytoplasm] + 2 YCR083W_folding [mitochondrion] → r_1039_2_complex [cytoplasm]. r_1039_2_complex_formation, no gene assigned.
- 13 H2O [cytoplasm] + 13 ATP [cytoplasm] + YCR098C_translocate_3 [cytoplasm] → 13 H+ [cytoplasm] + 13 phosphate [cytoplasm] + 13 ADP [cytoplasm] + YCR098C [endoplasmic reticulum]. YCR098C_Post_translation_PSTA_sec_BIP_NEFS_complex, no gene assigned.
- 8 Ubiquitin_for_Transfer [cytoplasm] + YCR098C_M9_misf_G5 [endoplasmic reticulum] → 8 Ubiquitin [cytoplasm] + YCR098C_M9_misf_G6 [cytoplasm]. YCR098C_M9_Survaliancecplx formation of misfoled protein_Yos9p_Hrd1p_Hrd3p, no gene assigned.
- YCR098C_M9_misf_G6 [cytoplasm] → 2 N-acetyl-alpha-D-glucosamine 1-phosphate [cytoplasm] + 7 D-mannose [endoplasmic reticulum] + YCR098C_misfolding [cytoplasm]. YCR098C M9 ERAD sec Dsk2p Rad23p Png1p Uba1p complex, no gene assigned.
- YCR098C_M8_COP_coated [endoplasmic reticulum] → YCR098C_M8_COP_coated [cytoplasm]. YCR098C_M8_COPII_common_ERGLA_Sec12p_Sar1p_Sec23p_Sec24p_Erv29p COPII formation, no gene assigned.
- H2O [cytoplasm] + GTP [cytoplasm] + YCR098C_M8_COP_coated [cytoplasm] → H+ [cytoplasm] + phosphate [cytoplasm] + GDP [cytoplasm] + YCR098C_M8 [Golgi]. YCR098C_M8_COPII_common_ERGLA_Ypt1p_Uso1p_bug1p_Bet3p_Bet5p_Trs20p_Trs23p_Trs31p_Trs33p COPII fusion, no gene assigned.
- H2O [cytoplasm] + GTP [cytoplasm] + YCR098C_M8_GNG_G4_mature [Golgi] → H+ [cytoplasm] + phosphate [cytoplasm] + GDP [cytoplasm] + YCR098C_folding [cell envelope]. YCR098C M8 GNG G4 mature LDSV Arf1p Sec3p Sec5p Sec6p Sec8p Sec10p Sec15p Exo70p Exo84p Sec4p Chc1p Clc1p, no gene assigned.
- YCR098C_folding [cell envelope] → r_1169_fwd_complex [cytoplasm]. r_1169_fwd_complex_formation, no gene assigned.
- YCR098C_folding [cell envelope] → r_1169_rvs_complex [cytoplasm]. r_1169_rvs_complex_formation, no gene assigned.
- YCR098C_folding [cell envelope] → r_1170_fwd_complex [cytoplasm]. r_1170_fwd_complex_formation, no gene assigned.
- YCR098C_folding [cell envelope] → r_1170_rvs_complex [cytoplasm]. r_1170_rvs_complex_formation, no gene assigned.
- YCR098C_folding [cell envelope] → r_3606_fwd_complex [cytoplasm]. r_3606_fwd_complex_formation, no gene assigned.
- YCR098C_folding [cell envelope] → r_3606_rvs_complex [cytoplasm]. r_3606_rvs_complex_formation, no gene assigned.
- YCR098C_folding [cell envelope] → r_3607_fwd_complex [cytoplasm]. r_3607_fwd_complex_formation, no gene assigned.
- YCR098C_folding [cell envelope] → r_3607_rvs_complex [cytoplasm]. r_3607_rvs_complex_formation, no gene assigned.
- YDL004W_peptide [cytoplasm] → YDL004W_peptide [mitochondrion]. Importing YDL004W into m, no gene assigned.
- YDL004W_subunit [mitochondrion] → YDL004W_subunit [cytoplasm]. export YDL004W subunit from m, no gene assigned.
- 8 H2O [cytoplasm] + 8 ATP [cytoplasm] + YDL015C_translocate_3 [cytoplasm] → 8 H+ [cytoplasm] + 8 phosphate [cytoplasm] + 8 ADP [cytoplasm] + YDL015C [endoplasmic reticulum]. YDL015C_Post_translation_PSTA_sec_BIP_NEFS_complex, no gene assigned.
- 8 Ubiquitin_for_Transfer [cytoplasm] + YDL015C_misf_G5 [endoplasmic reticulum] → 8 Ubiquitin [cytoplasm] + YDL015C_misf_G6 [cytoplasm]. YDL015C_ERADM_sec_Sbh1p_Sss1p_Ssh1p_Cdc48p_Ubx2p_Ufd1p_Npl4p_complex, no gene assigned.
- YDL015C_COP_coated [endoplasmic reticulum] → YDL015C_COP_coated [cytoplasm]. YDL015C_COPII_common_ERGLA_Sec12p_Sar1p_Sec23p_Sec24p_Erv29p COPII formation, no gene assigned.
- H2O [cytoplasm] + GTP [cytoplasm] + YDL015C_COP_coated [cytoplasm] → H+ [cytoplasm] + phosphate [cytoplasm] + GDP [cytoplasm] + YDL015C [Golgi]. YDL015C_COPII_common_ERGLA_Ypt1p_Uso1p_bug1p_Bet3p_Bet5p_Trs20p_Trs23p_Trs31p_Trs33p COPII fusion, no gene assigned.
- 2 H2O [cytoplasm] + 2 GTP [cytoplasm] + YDL015C_mature [Golgi] → 2 H+ [cytoplasm] + 2 phosphate [cytoplasm] + 2 GDP [cytoplasm] + YDL015C_mature_COPI_G1 [cytoplasm]. YDL015C mature GLER COPI formation Arf1p Gea1p Gea2p Rer1p Erd2p Cop1p Sec26p Sec27p Sec21p Ret2p Sec28p Ret3p, no gene assigned.
- YDL015C_mature_COPI_G1 [cytoplasm] → YDL015C_mature [endoplasmic reticulum]. YDL015C mature GLER COPI uncoating and fission Rer1p Ret2p Cop1p Sec27p Sec21p Bet1p, no gene assigned.
- YDL015C_mature [endoplasmic reticulum] → YDL015C_folding [endoplasmic reticulum membrane]. YDL015C_mature_GLER3_final demand, no gene assigned.
- YDL015C_folding [endoplasmic reticulum membrane] → r_2175_complex [cytoplasm]. r_2175_complex_formation, no gene assigned.
- YDL015C_folding [endoplasmic reticulum membrane] → r_2176_complex [cytoplasm]. r_2176_complex_formation, no gene assigned.
- YDL015C_folding [endoplasmic reticulum membrane] → r_2177_complex [cytoplasm]. r_2177_complex_formation, no gene assigned.
- YDL015C_folding [endoplasmic reticulum membrane] → r_2178_complex [cytoplasm]. r_2178_complex_formation, no gene assigned.
- YDL015C_folding [endoplasmic reticulum membrane] → r_2179_complex [cytoplasm]. r_2179_complex_formation, no gene assigned.
- YDL015C_folding [endoplasmic reticulum membrane] → r_2180_complex [cytoplasm]. r_2180_complex_formation, no gene assigned.
- YDL015C_folding [endoplasmic reticulum membrane] → r_2181_complex [cytoplasm]. r_2181_complex_formation, no gene assigned.
- H2O [cytoplasm] + YDL024C_translocate_3 [cytoplasm] → YDL024C [endoplasmic reticulum] + YDL024C_sp [endoplasmic reticulum]. YDL024C Signal peptidase, no gene assigned.
- YDL024C_sp [endoplasmic reticulum] → YDL024C_sp [cytoplasm]. YDL024C_export sp to cytosol, no gene assigned.
- 8 Ubiquitin_for_Transfer [cytoplasm] + YDL024C_M9_misf_G5 [endoplasmic reticulum] → 8 Ubiquitin [cytoplasm] + YDL024C_M9_misf_G6 [cytoplasm]. YDL024C_M9_Survaliancecplx formation of misfoled protein_Yos9p_Hrd1p_Hrd3p, no gene assigned.
- YDL024C_M9_misf_G6 [cytoplasm] → 22 N-acetyl-alpha-D-glucosamine 1-phosphate [cytoplasm] + 77 D-mannose [endoplasmic reticulum] + YDL024C_misfolding [cytoplasm]. YDL024C M9 ERAD sec Dsk2p Rad23p Png1p Uba1p complex, no gene assigned.
- YDL024C_M8_COP_coated [endoplasmic reticulum] → YDL024C_M8_COP_coated [cytoplasm]. YDL024C_M8_COPII_common_ERGLA_Sec12p_Sar1p_Sec23p_Sec24p_Erv29p COPII formation, no gene assigned.
- H2O [cytoplasm] + GTP [cytoplasm] + YDL024C_M8_COP_coated [cytoplasm] → H+ [cytoplasm] + phosphate [cytoplasm] + GDP [cytoplasm] + YDL024C_M8 [Golgi]. YDL024C_M8_COPII_common_ERGLA_Ypt1p_Uso1p_bug1p_Bet3p_Bet5p_Trs20p_Trs23p_Trs31p_Trs33p COPII fusion, no gene assigned.
- 4 H2O [cytoplasm] + 4 GTP [cytoplasm] + YDL024C_M8_GNG_G4_mature [Golgi] → 4 H+ [cytoplasm] + 4 phosphate [cytoplasm] + 4 GDP [cytoplasm] + YDL024C_M8_GNG_G4_mature_CPY_G1 [vacuole]. YDL024C M8 GNG G4 mature CPYI Gga1p Gga2p Arf1p Apl4p Apl2p Apm1p Aps1p Chc1p Clc1p Pep12p Vps45p Vps5p Swa2p, no gene assigned.
- H2O [cytoplasm] + ATP [cytoplasm] + YDL024C_M8_GNG_G4_mature_CPY_G1 [vacuole] → H+ [cytoplasm] + phosphate [cytoplasm] + ADP [cytoplasm] + YDL024C_folding [vacuole]. YDL024C M8 GNG G4 mature CPYII Vps4p Vps27p Apl6p Aps3p Apm3p Apl5p Vam3p, no gene assigned.
- YDL024C_folding [vacuole] → r_2064_complex [cytoplasm]. r_2064_complex_formation, no gene assigned.
- YDL024C_folding [vacuole] → r_4216_fwd_complex [cytoplasm]. r_4216_fwd_complex_formation, no gene assigned.
- YDL024C_folding [vacuole] → r_4216_rvs_complex [cytoplasm]. r_4216_rvs_complex_formation, no gene assigned.
- YDL042C_peptide [cytoplasm] → YDL042C_peptide [nucleus]. Importing YDL042C into n, no gene assigned.
- YDL042C_subunit [nucleus] → YDL042C_subunit [cytoplasm]. export YDL042C subunit from n, no gene assigned.
- H2O [cytoplasm] + YDL052C_translocate_3 [cytoplasm] → YDL052C [endoplasmic reticulum] + YDL052C_sp [endoplasmic reticulum]. YDL052C Signal peptidase, no gene assigned.
- YDL052C_sp [endoplasmic reticulum] → YDL052C_sp [cytoplasm]. YDL052C_export sp to cytosol, no gene assigned.
- 8 Ubiquitin_for_Transfer [cytoplasm] + YDL052C_misf_G5 [endoplasmic reticulum] → 8 Ubiquitin [cytoplasm] + YDL052C_misf_G6 [cytoplasm]. YDL052C_ERADM_sec_Sbh1p_Sss1p_Ssh1p_Cdc48p_Ubx2p_Ufd1p_Npl4p_complex, no gene assigned.
- YDL052C_COP_coated [endoplasmic reticulum] → YDL052C_COP_coated [cytoplasm]. YDL052C_COPII_common_ERGLA_Sec12p_Sar1p_Sec23p_Sec24p_Erv29p COPII formation, no gene assigned.
- H2O [cytoplasm] + GTP [cytoplasm] + YDL052C_COP_coated [cytoplasm] → H+ [cytoplasm] + phosphate [cytoplasm] + GDP [cytoplasm] + YDL052C [Golgi]. YDL052C_COPII_common_ERGLA_Ypt1p_Uso1p_bug1p_Bet3p_Bet5p_Trs20p_Trs23p_Trs31p_Trs33p COPII fusion, no gene assigned.
- 2 H2O [cytoplasm] + 2 GTP [cytoplasm] + YDL052C_mature [Golgi] → 2 H+ [cytoplasm] + 2 phosphate [cytoplasm] + 2 GDP [cytoplasm] + YDL052C_mature_COPI_G1 [cytoplasm]. YDL052C mature GLER COPI formation Arf1p Gea1p Gea2p Rer1p Erd2p Cop1p Sec26p Sec27p Sec21p Ret2p Sec28p Ret3p, no gene assigned.
- YDL052C_mature_COPI_G1 [cytoplasm] → YDL052C_mature [endoplasmic reticulum]. YDL052C mature GLER COPI uncoating and fission Rer1p Ret2p Cop1p Sec27p Sec21p Bet1p, no gene assigned.
- YDL066W_peptide [cytoplasm] → YDL066W_peptide [mitochondrion]. Importing YDL066W into m, no gene assigned.
- YDL066W_subunit [mitochondrion] → YDL066W_subunit [cytoplasm]. export YDL066W subunit from m, no gene assigned.
- YDL067C_peptide [cytoplasm] → YDL067C_peptide [mitochondrion]. Importing YDL067C into m, no gene assigned.
- YDL067C_subunit [mitochondrion] → YDL067C_subunit [cytoplasm]. export YDL067C subunit from m, no gene assigned.
- YDL078C_peptide [cytoplasm] → YDL078C_peptide [peroxisome]. Importing YDL078C into p, no gene assigned.
- YDL078C_subunit [peroxisome] → YDL078C_subunit [cytoplasm]. export YDL078C subunit from p, no gene assigned.
- YDL080C_peptide [cytoplasm] → YDL080C_peptide [nucleus]. Importing YDL080C into n, no gene assigned.
- YDL080C_subunit [nucleus] → YDL080C_subunit [cytoplasm]. export YDL080C subunit from n, no gene assigned.
- YDL085W_peptide [cytoplasm] → YDL085W_peptide [mitochondrion]. Importing YDL085W into m, no gene assigned.
- YDL085W_subunit [mitochondrion] → YDL085W_subunit [cytoplasm]. export YDL085W subunit from m, no gene assigned.
- 19 H2O [cytoplasm] + 19 ATP [cytoplasm] + YDL093W_translocate_3 [cytoplasm] → 19 H+ [cytoplasm] + 19 phosphate [cytoplasm] + 19 ADP [cytoplasm] + YDL093W [endoplasmic reticulum]. YDL093W_Post_translation_PSTA_sec_BIP_NEFS_complex, no gene assigned.
- 8 Ubiquitin_for_Transfer [cytoplasm] + YDL093W_M9_misf_G5 [endoplasmic reticulum] → 8 Ubiquitin [cytoplasm] + YDL093W_M9_misf_G6 [cytoplasm]. YDL093W M9 ERADM sec Sbh1p Sss1p Ssh1p Cdc48p Ubx2p Ufd1p Npl4p complex, no gene assigned.
- YDL093W_M9_misf_G6 [cytoplasm] → 8 N-acetyl-alpha-D-glucosamine 1-phosphate [cytoplasm] + 28 D-mannose [endoplasmic reticulum] + YDL093W_misfolding [cytoplasm]. YDL093W M9 ERAD sec Dsk2p Rad23p Png1p Uba1p complex, no gene assigned.
- YDL093W_M8_COP_coated [endoplasmic reticulum] → YDL093W_M8_COP_coated [cytoplasm]. YDL093W_M8_COPII_common_ERGLA_Sec12p_Sar1p_Sec23p_Sec24p_Erv29p COPII formation, no gene assigned.
- H2O [cytoplasm] + GTP [cytoplasm] + YDL093W_M8_COP_coated [cytoplasm] → H+ [cytoplasm] + phosphate [cytoplasm] + GDP [cytoplasm] + YDL093W_M8 [Golgi]. YDL093W_M8_COPII_common_ERGLA_Ypt1p_Uso1p_bug1p_Bet3p_Bet5p_Trs20p_Trs23p_Trs31p_Trs33p COPII fusion, no gene assigned.
- 2 H2O [cytoplasm] + 2 GTP [cytoplasm] + YDL093W_M8_GNG_G4_mature [Golgi] → 2 H+ [cytoplasm] + 2 phosphate [cytoplasm] + 2 GDP [cytoplasm] + YDL093W_M8_GNG_G4_mature_COPI_G1 [cytoplasm]. YDL093W M8 GNG G4 mature GLER COPI formation Arf1p Gea1p Gea2p Rer1p Erd2p Cop1p Sec26p Sec27p Sec21p Ret2p Sec28p Ret3p, no gene assigned.
- YDL093W_M8_GNG_G4_mature_COPI_G1 [cytoplasm] → YDL093W_mature [endoplasmic reticulum]. YDL093W M8 GNG G4 mature GLER COPI uncoating and fission Rer1p Ret2p Cop1p Sec27p Sec21p Bet1p, no gene assigned.
- YDL093W_mature [endoplasmic reticulum] → YDL093W_folding [endoplasmic reticulum membrane]. YDL093W_M8_GNG_G4_mature_GLER3_final demand, no gene assigned.
- YDL093W_folding [endoplasmic reticulum membrane] → r_0362_2_complex [cytoplasm]. r_0362_2_complex_formation, no gene assigned.
- 20 H2O [cytoplasm] + 20 ATP [cytoplasm] + YDL095W_translocate_3 [cytoplasm] → 20 H+ [cytoplasm] + 20 phosphate [cytoplasm] + 20 ADP [cytoplasm] + YDL095W [endoplasmic reticulum]. YDL095W_Post_translation_PSTA_sec_BIP_NEFS_complex, no gene assigned.
- 8 Ubiquitin_for_Transfer [cytoplasm] + YDL095W_M9_misf_G5 [endoplasmic reticulum] → 8 Ubiquitin [cytoplasm] + YDL095W_M9_misf_G6 [cytoplasm]. YDL095W M9 ERADM sec Sbh1p Sss1p Ssh1p Cdc48p Ubx2p Ufd1p Npl4p complex, no gene assigned.
- YDL095W_M9_misf_G6 [cytoplasm] → 6 N-acetyl-alpha-D-glucosamine 1-phosphate [cytoplasm] + 21 D-mannose [endoplasmic reticulum] + YDL095W_misfolding [cytoplasm]. YDL095W M9 ERAD sec Dsk2p Rad23p Png1p Uba1p complex, no gene assigned.
- YDL095W_M8_COP_coated [endoplasmic reticulum] → YDL095W_M8_COP_coated [cytoplasm]. YDL095W_M8_COPII_common_ERGLA_Sec12p_Sar1p_Sec23p_Sec24p_Erv29p COPII formation, no gene assigned.
- H2O [cytoplasm] + GTP [cytoplasm] + YDL095W_M8_COP_coated [cytoplasm] → H+ [cytoplasm] + phosphate [cytoplasm] + GDP [cytoplasm] + YDL095W_M8 [Golgi]. YDL095W_M8_COPII_common_ERGLA_Ypt1p_Uso1p_bug1p_Bet3p_Bet5p_Trs20p_Trs23p_Trs31p_Trs33p COPII fusion, no gene assigned.
- 2 H2O [cytoplasm] + 2 GTP [cytoplasm] + YDL095W_M8_GNG_G4_mature [Golgi] → 2 H+ [cytoplasm] + 2 phosphate [cytoplasm] + 2 GDP [cytoplasm] + YDL095W_M8_GNG_G4_mature_COPI_G1 [cytoplasm]. YDL095W M8 GNG G4 mature GLER COPI formation Arf1p Gea1p Gea2p Rer1p Erd2p Cop1p Sec26p Sec27p Sec21p Ret2p Sec28p Ret3p, no gene assigned.
- YDL095W_M8_GNG_G4_mature_COPI_G1 [cytoplasm] → YDL095W_mature [endoplasmic reticulum]. YDL095W M8 GNG G4 mature GLER COPI uncoating and fission Rer1p Ret2p Cop1p Sec27p Sec21p Bet1p, no gene assigned.
- YDL095W_mature [endoplasmic reticulum] → YDL095W_folding [endoplasmic reticulum membrane]. YDL095W_M8_GNG_G4_mature_GLER3_final demand, no gene assigned.
- YDL120W_peptide [cytoplasm] → YDL120W_peptide [mitochondrion]. Importing YDL120W into m, no gene assigned.
- YDL120W_subunit [mitochondrion] → YDL120W_subunit [cytoplasm]. export YDL120W subunit from m, no gene assigned.
- YDL131W_peptide [cytoplasm] → YDL131W_peptide [mitochondrion]. Importing YDL131W into m, no gene assigned.
- YDL131W_subunit [mitochondrion] → YDL131W_subunit [cytoplasm]. export YDL131W subunit from m, no gene assigned.
- YDL142C_peptide [cytoplasm] → YDL142C_peptide [mitochondrion]. Importing YDL142C into m, no gene assigned.
- YDL142C_subunit [mitochondrion] → YDL142C_subunit [cytoplasm]. export YDL142C subunit from m, no gene assigned.
- YDL171C_peptide [cytoplasm] → YDL171C_peptide [mitochondrion]. Importing YDL171C into m, no gene assigned.
- YDL171C_subunit [mitochondrion] → YDL171C_subunit [cytoplasm]. export YDL171C subunit from m, no gene assigned.
- YDL174C_peptide [cytoplasm] → YDL174C_peptide [mitochondrion]. Importing YDL174C into m, no gene assigned.
- YDL174C_subunit [mitochondrion] → YDL174C_subunit [cytoplasm]. export YDL174C subunit from m, no gene assigned.
- YDL178W_peptide [cytoplasm] → YDL178W_peptide [mitochondrion]. Importing YDL178W into m, no gene assigned.
- YDL178W_subunit [mitochondrion] → YDL178W_subunit [cytoplasm]. export YDL178W subunit from m, no gene assigned.
- YDL198C_peptide [cytoplasm] → YDL198C_peptide [mitochondrion]. Importing YDL198C into m, no gene assigned.
- YDL198C_subunit [mitochondrion] → YDL198C_subunit [cytoplasm]. export YDL198C subunit from m, no gene assigned.
- YDL205C_peptide [cytoplasm] → YDL205C_peptide [nucleus]. Importing YDL205C into n, no gene assigned.
- YDL205C_subunit [nucleus] → YDL205C_subunit [cytoplasm]. export YDL205C subunit from n, no gene assigned.
- 14 H2O [cytoplasm] + 14 ATP [cytoplasm] + YDL210W_translocate_3 [cytoplasm] → 14 H+ [cytoplasm] + 14 phosphate [cytoplasm] + 14 ADP [cytoplasm] + YDL210W [endoplasmic reticulum]. YDL210W_Post_translation_PSTA_sec_BIP_NEFS_complex, no gene assigned.
- 8 Ubiquitin_for_Transfer [cytoplasm] + YDL210W_misf_G5 [endoplasmic reticulum] → 8 Ubiquitin [cytoplasm] + YDL210W_misf_G6 [cytoplasm]. YDL210W_Survaliancecplx formation of misfoled protein_Yos9p_Hrd1p_Hrd3p, no gene assigned.
- YDL210W_COP_coated [endoplasmic reticulum] → YDL210W_COP_coated [cytoplasm]. YDL210W_COPII_common_ERGLA_Sec12p_Sar1p_Sec23p_Sec24p_Erv29p COPII formation, no gene assigned.
- H2O [cytoplasm] + GTP [cytoplasm] + YDL210W_COP_coated [cytoplasm] → H+ [cytoplasm] + phosphate [cytoplasm] + GDP [cytoplasm] + YDL210W [Golgi]. YDL210W_COPII_common_ERGLA_Ypt1p_Uso1p_bug1p_Bet3p_Bet5p_Trs20p_Trs23p_Trs31p_Trs33p COPII fusion, no gene assigned.
- 4 H2O [cytoplasm] + 4 GTP [cytoplasm] + YDL210W_mature [Golgi] → 4 H+ [cytoplasm] + 4 phosphate [cytoplasm] + 4 GDP [cytoplasm] + YDL210W_folding [vacuolar membrane]. YDL210W_mature_Direct vacuol transit pathway_Apl6p_Aps3p_Apm3p_Apl5p_Vam3p_Clc1p_Chc1p_Arf1p_Swa2p_Vps1p, no gene assigned.
- YDL210W_folding [vacuolar membrane] → r_1101_1_complex [cytoplasm]. r_1101_1_complex_formation, no gene assigned.
- YDL210W_folding [vacuolar membrane] → r_1102_complex [cytoplasm]. r_1102_complex_formation, no gene assigned.
- YDL215C_peptide [cytoplasm] → YDL215C_peptide [mitochondrion]. Importing YDL215C into m, no gene assigned.
- YDL215C_subunit [mitochondrion] → YDL215C_subunit [cytoplasm]. export YDL215C subunit from m, no gene assigned.
- YDL236W_peptide [cytoplasm] → YDL236W_peptide [nucleus]. Importing YDL236W into n, no gene assigned.
- YDL236W_subunit [nucleus] → YDL236W_subunit [cytoplasm]. export YDL236W subunit from n, no gene assigned.
- 14 H2O [cytoplasm] + 14 ATP [cytoplasm] + YDL245C_translocate_3 [cytoplasm] → 14 H+ [cytoplasm] + 14 phosphate [cytoplasm] + 14 ADP [cytoplasm] + YDL245C [endoplasmic reticulum]. YDL245C_Post_translation_PSTA_sec_BIP_NEFS_complex, no gene assigned.
- 8 Ubiquitin_for_Transfer [cytoplasm] + YDL245C_misf_G5 [endoplasmic reticulum] → 8 Ubiquitin [cytoplasm] + YDL245C_misf_G6 [cytoplasm]. YDL245C_Survaliancecplx formation of misfoled protein_Yos9p_Hrd1p_Hrd3p, no gene assigned.
- YDL245C_COP_coated [endoplasmic reticulum] → YDL245C_COP_coated [cytoplasm]. YDL245C_COPII_common_ERGLA_Sec12p_Sar1p_Sec23p_Sec24p_Erv29p COPII formation, no gene assigned.
- H2O [cytoplasm] + GTP [cytoplasm] + YDL245C_COP_coated [cytoplasm] → H+ [cytoplasm] + phosphate [cytoplasm] + GDP [cytoplasm] + YDL245C [Golgi]. YDL245C_COPII_common_ERGLA_Ypt1p_Uso1p_bug1p_Bet3p_Bet5p_Trs20p_Trs23p_Trs31p_Trs33p COPII fusion, no gene assigned.
- H2O [cytoplasm] + GTP [cytoplasm] + YDL245C_mature [Golgi] → H+ [cytoplasm] + phosphate [cytoplasm] + GDP [cytoplasm] + YDL245C_folding [cell envelope]. YDL245C mature LDSV Arf1p Sec3p Sec5p Sec6p Sec8p Sec10p Sec15p Exo70p Exo84p Sec4p Chc1p Clc1p, no gene assigned.
- YDL245C_folding [cell envelope] → r_1134_1_complex [cytoplasm]. r_1134_1_complex_formation, no gene assigned.
- YDL245C_folding [cell envelope] → r_1139_1_complex [cytoplasm]. r_1139_1_complex_formation, no gene assigned.
- YDL245C_folding [cell envelope] → r_1166_1_complex [cytoplasm]. r_1166_1_complex_formation, no gene assigned.
- YDL245C_folding [cell envelope] → r_1717_1_fwd_complex [cytoplasm]. r_1717_1_fwd_complex_formation, no gene assigned.
- YDL245C_folding [cell envelope] → r_1717_1_rvs_complex [cytoplasm]. r_1717_1_rvs_complex_formation, no gene assigned.
- YDL245C_folding [cell envelope] → r_1908_1_fwd_complex [cytoplasm]. r_1908_1_fwd_complex_formation, no gene assigned.
- YDL245C_folding [cell envelope] → r_1908_1_rvs_complex [cytoplasm]. r_1908_1_rvs_complex_formation, no gene assigned.
- YDL245C_folding [cell envelope] → r_1910_1_fwd_complex [cytoplasm]. r_1910_1_fwd_complex_formation, no gene assigned.
- YDL245C_folding [cell envelope] → r_1910_1_rvs_complex [cytoplasm]. r_1910_1_rvs_complex_formation, no gene assigned.
- YDL245C_folding [cell envelope] → r_2105_1_fwd_complex [cytoplasm]. r_2105_1_fwd_complex_formation, no gene assigned.
- YDL245C_folding [cell envelope] → r_2105_1_rvs_complex [cytoplasm]. r_2105_1_rvs_complex_formation, no gene assigned.
- YDL245C_folding [cell envelope] → r_4395_1_fwd_complex [cytoplasm]. r_4395_1_fwd_complex_formation, no gene assigned.
- YDL245C_folding [cell envelope] → r_4395_1_rvs_complex [cytoplasm]. r_4395_1_rvs_complex_formation, no gene assigned.
- 15 H2O [cytoplasm] + 15 ATP [cytoplasm] + YDL247W_translocate_3 [cytoplasm] → 15 H+ [cytoplasm] + 15 phosphate [cytoplasm] + 15 ADP [cytoplasm] + YDL247W [endoplasmic reticulum]. YDL247W_Post_translation_PSTA_sec_BIP_NEFS_complex, no gene assigned.
- 8 Ubiquitin_for_Transfer [cytoplasm] + YDL247W_misf_G5 [endoplasmic reticulum] → 8 Ubiquitin [cytoplasm] + YDL247W_misf_G6 [cytoplasm]. YDL247W_Survaliancecplx formation of misfoled protein_Yos9p_Hrd1p_Hrd3p, no gene assigned.
- YDL247W_COP_coated [endoplasmic reticulum] → YDL247W_COP_coated [cytoplasm]. YDL247W_COPII_common_ERGLA_Sec12p_Sar1p_Sec23p_Sec24p_Erv29p COPII formation, no gene assigned.
- H2O [cytoplasm] + GTP [cytoplasm] + YDL247W_COP_coated [cytoplasm] → H+ [cytoplasm] + phosphate [cytoplasm] + GDP [cytoplasm] + YDL247W [Golgi]. YDL247W_COPII_common_ERGLA_Ypt1p_Uso1p_bug1p_Bet3p_Bet5p_Trs20p_Trs23p_Trs31p_Trs33p COPII fusion, no gene assigned.
- H2O [cytoplasm] + GTP [cytoplasm] + YDL247W_mature [Golgi] → H+ [cytoplasm] + phosphate [cytoplasm] + GDP [cytoplasm] + YDL247W_folding [cell envelope]. YDL247W mature LDSV Arf1p Sec3p Sec5p Sec6p Sec8p Sec10p Sec15p Exo70p Exo84p Sec4p Chc1p Clc1p, no gene assigned.
- YDL247W_folding [cell envelope] → r_1166_2_complex [cytoplasm]. r_1166_2_complex_formation, no gene assigned.
- YDL247W_folding [cell envelope] → r_1227_2_complex [cytoplasm]. r_1227_2_complex_formation, no gene assigned.
- YDR009W_peptide [cytoplasm] → YDR009W_peptide [nucleus]. Importing YDR009W into n, no gene assigned.
- YDR009W_subunit [nucleus] → YDR009W_subunit [cytoplasm]. export YDR009W subunit from n, no gene assigned.
- YDR019C_peptide [cytoplasm] → YDR019C_peptide [mitochondrion]. Importing YDR019C into m, no gene assigned.
- YDR019C_subunit [mitochondrion] → YDR019C_subunit [cytoplasm]. export YDR019C subunit from m, no gene assigned.
- YDR035W_peptide [cytoplasm] → YDR035W_peptide [nucleus]. Importing YDR035W into n, no gene assigned.
- YDR035W_subunit [nucleus] → YDR035W_subunit [cytoplasm]. export YDR035W subunit from n, no gene assigned.
- YDR036C_peptide [cytoplasm] → YDR036C_peptide [mitochondrion]. Importing YDR036C into m, no gene assigned.
- YDR036C_subunit [mitochondrion] → YDR036C_subunit [cytoplasm]. export YDR036C subunit from m, no gene assigned.
- 27 H2O [cytoplasm] + 27 ATP [cytoplasm] + YDR038C_translocate_3 [cytoplasm] → 27 H+ [cytoplasm] + 27 phosphate [cytoplasm] + 27 ADP [cytoplasm] + YDR038C [endoplasmic reticulum]. YDR038C_Post_translation_PSTA_sec_BIP_NEFS_complex, no gene assigned.
- 8 Ubiquitin_for_Transfer [cytoplasm] + YDR038C_misf_G5 [endoplasmic reticulum] → 8 Ubiquitin [cytoplasm] + YDR038C_misf_G6 [cytoplasm]. YDR038C_Survaliancecplx formation of misfoled protein_Yos9p_Hrd1p_Hrd3p, no gene assigned.
- YDR038C_COP_coated [endoplasmic reticulum] → YDR038C_COP_coated [cytoplasm]. YDR038C_COPII_common_ERGLA_Sec12p_Sar1p_Sec23p_Sec24p_Erv29p COPII formation, no gene assigned.
- H2O [cytoplasm] + GTP [cytoplasm] + YDR038C_COP_coated [cytoplasm] → H+ [cytoplasm] + phosphate [cytoplasm] + GDP [cytoplasm] + YDR038C [Golgi]. YDR038C_COPII_common_ERGLA_Ypt1p_Uso1p_bug1p_Bet3p_Bet5p_Trs20p_Trs23p_Trs31p_Trs33p COPII fusion, no gene assigned.
- H2O [cytoplasm] + GTP [cytoplasm] + YDR038C_mature [Golgi] → H+ [cytoplasm] + phosphate [cytoplasm] + GDP [cytoplasm] + YDR038C_folding [cell envelope]. YDR038C mature LDSV Arf1p Sec3p Sec5p Sec6p Sec8p Sec10p Sec15p Exo70p Exo84p Sec4p Chc1p Clc1p, no gene assigned.
- YDR038C_folding [cell envelope] → r_4224_1_complex [cytoplasm]. r_4224_1_complex_formation, no gene assigned.
- 27 H2O [cytoplasm] + 27 ATP [cytoplasm] + YDR039C_translocate_3 [cytoplasm] → 27 H+ [cytoplasm] + 27 phosphate [cytoplasm] + 27 ADP [cytoplasm] + YDR039C [endoplasmic reticulum]. YDR039C_Post_translation_PSTA_sec_BIP_NEFS_complex, no gene assigned.
- 8 Ubiquitin_for_Transfer [cytoplasm] + YDR039C_misf_G5 [endoplasmic reticulum] → 8 Ubiquitin [cytoplasm] + YDR039C_misf_G6 [cytoplasm]. YDR039C_Survaliancecplx formation of misfoled protein_Yos9p_Hrd1p_Hrd3p, no gene assigned.
- YDR039C_COP_coated [endoplasmic reticulum] → YDR039C_COP_coated [cytoplasm]. YDR039C_COPII_common_ERGLA_Sec12p_Sar1p_Sec23p_Sec24p_Erv29p COPII formation, no gene assigned.
- H2O [cytoplasm] + GTP [cytoplasm] + YDR039C_COP_coated [cytoplasm] → H+ [cytoplasm] + phosphate [cytoplasm] + GDP [cytoplasm] + YDR039C [Golgi]. YDR039C_COPII_common_ERGLA_Ypt1p_Uso1p_bug1p_Bet3p_Bet5p_Trs20p_Trs23p_Trs31p_Trs33p COPII fusion, no gene assigned.
- H2O [cytoplasm] + GTP [cytoplasm] + YDR039C_mature [Golgi] → H+ [cytoplasm] + phosphate [cytoplasm] + GDP [cytoplasm] + YDR039C_folding [cell envelope]. YDR039C mature LDSV Arf1p Sec3p Sec5p Sec6p Sec8p Sec10p Sec15p Exo70p Exo84p Sec4p Chc1p Clc1p, no gene assigned.
- YDR039C_folding [cell envelope] → r_4224_2_complex [cytoplasm]. r_4224_2_complex_formation, no gene assigned.
- 27 H2O [cytoplasm] + 27 ATP [cytoplasm] + YDR040C_translocate_3 [cytoplasm] → 27 H+ [cytoplasm] + 27 phosphate [cytoplasm] + 27 ADP [cytoplasm] + YDR040C [endoplasmic reticulum]. YDR040C_Post_translation_PSTA_sec_BIP_NEFS_complex, no gene assigned.
- 8 Ubiquitin_for_Transfer [cytoplasm] + YDR040C_misf_G5 [endoplasmic reticulum] → 8 Ubiquitin [cytoplasm] + YDR040C_misf_G6 [cytoplasm]. YDR040C_Survaliancecplx formation of misfoled protein_Yos9p_Hrd1p_Hrd3p, no gene assigned.
- YDR040C_COP_coated [endoplasmic reticulum] → YDR040C_COP_coated [cytoplasm]. YDR040C_COPII_common_ERGLA_Sec12p_Sar1p_Sec23p_Sec24p_Erv29p COPII formation, no gene assigned.
- H2O [cytoplasm] + GTP [cytoplasm] + YDR040C_COP_coated [cytoplasm] → H+ [cytoplasm] + phosphate [cytoplasm] + GDP [cytoplasm] + YDR040C [Golgi]. YDR040C_COPII_common_ERGLA_Ypt1p_Uso1p_bug1p_Bet3p_Bet5p_Trs20p_Trs23p_Trs31p_Trs33p COPII fusion, no gene assigned.
- H2O [cytoplasm] + GTP [cytoplasm] + YDR040C_mature [Golgi] → H+ [cytoplasm] + phosphate [cytoplasm] + GDP [cytoplasm] + YDR040C_folding [cell envelope]. YDR040C mature LDSV Arf1p Sec3p Sec5p Sec6p Sec8p Sec10p Sec15p Exo70p Exo84p Sec4p Chc1p Clc1p, no gene assigned.
- YDR040C_folding [cell envelope] → r_4224_3_complex [cytoplasm]. r_4224_3_complex_formation, no gene assigned.
- 8 H2O [cytoplasm] + 8 ATP [cytoplasm] + YDR044W_translocate_3 [cytoplasm] → 8 H+ [cytoplasm] + 8 phosphate [cytoplasm] + 8 ADP [cytoplasm] + YDR044W [endoplasmic reticulum]. YDR044W_Post_translation_PSTA_sec_BIP_NEFS_complex, no gene assigned.
- 8 Ubiquitin_for_Transfer [cytoplasm] + YDR044W_DSB_misf_G5 [endoplasmic reticulum] → 8 Ubiquitin [cytoplasm] + YDR044W_DSB_misf_G6 [cytoplasm]. YDR044W_DSB_Survaliancecplx formation of misfoled protein_Yos9p_Hrd1p_Hrd3p, no gene assigned.
- YDR044W_DSB_COP_coated [endoplasmic reticulum] → YDR044W_DSB_COP_coated [cytoplasm]. YDR044W_DSB_COPII_common_ERGLA_Sec12p_Sar1p_Sec23p_Sec24p_Erv29p COPII formation, no gene assigned.
- H2O [cytoplasm] + GTP [cytoplasm] + YDR044W_DSB_COP_coated [cytoplasm] → H+ [cytoplasm] + phosphate [cytoplasm] + GDP [cytoplasm] + YDR044W_DSB [Golgi]. YDR044W_DSB_COPII_common_ERGLA_Ypt1p_Uso1p_bug1p_Bet3p_Bet5p_Trs20p_Trs23p_Trs31p_Trs33p COPII fusion, no gene assigned.
- YDR044W_DSB_mature [Golgi] → YDR044W_folding [cytoplasm]. YDR044W DSB mature transportFromGolgiToOthercompartment, no gene assigned.
- 15 H2O [cytoplasm] + 15 ATP [cytoplasm] + YDR046C_translocate_3 [cytoplasm] → 15 H+ [cytoplasm] + 15 phosphate [cytoplasm] + 15 ADP [cytoplasm] + YDR046C [endoplasmic reticulum]. YDR046C_Post_translation_PSTA_sec_BIP_NEFS_complex, no gene assigned.
- 8 Ubiquitin_for_Transfer [cytoplasm] + YDR046C_misf_G5 [endoplasmic reticulum] → 8 Ubiquitin [cytoplasm] + YDR046C_misf_G6 [cytoplasm]. YDR046C_Survaliancecplx formation of misfoled protein_Yos9p_Hrd1p_Hrd3p, no gene assigned.
- YDR046C_COP_coated [endoplasmic reticulum] → YDR046C_COP_coated [cytoplasm]. YDR046C_COPII_common_ERGLA_Sec12p_Sar1p_Sec23p_Sec24p_Erv29p COPII formation, no gene assigned.